L-serine biosynthesis I in an organism or community that the file does not name
Subsystem of Mada106 (Talon-Jost/SynCom), a genome-scale metabolic model of an organism or community that the file does not name. It holds 3 reactions and 2 genes.

- NAD + 3-Phosphoglycerate ⇌ H+ + NADH + 3-Phosphonooxypyruvate in the cytosol. 3-Phospho-D-glycerate:NAD+ 2-oxidoreductase (EC 1.1.1.95), encoded by gnl_DSMZ_unitig_0_quiver_consensus_2471400_2472590.
- 2-Oxoglutarate + phosphoserine ⇌ L-Glutamate + 3-Phosphonooxypyruvate in the cytosol. 3-Phosphoserine:2-oxoglutarate aminotransferase (EC 2.6.1.52), encoded by gnl_DSMZ_unitig_0_quiver_consensus_375397_374297.
- 2-Oxoglutarate + 4-(Phosphonooxy)-threonine ⇌ L-Glutamate + 2-Oxo-3-hydroxy-4-phosphobutanoate in the cytosol. O-Phospho-4-hydroxy-L-threonine:2-oxoglutarate aminotransferase (EC 2.6.1.52), encoded by gnl_DSMZ_unitig_0_quiver_consensus_375397_374297.

Genes: gnl_DSMZ_unitig_0_quiver_consensus_2471400_2472590, gnl_DSMZ_unitig_0_quiver_consensus_375397_374297